Lipids in an organism or community that the file does not name
Subsystem of SRR9206395.asm1 (Gibbons-Lab/2021_microbiome_course_data), a genome-scale metabolic model of an organism or community that the file does not name. It holds 9 reactions and 7 genes.
The model file names no subsystems; reactions are grouped by the subsystem or pathway that their identifiers have in BiGG, VMH, KEGG or MetaCyc, so a group may be only a fragment of its pathway.

1. Acetyl CoA C acyltransferase  dodecanoyl CoA (ACACT6r_1)
   Acetyl-CoA + Dodecanoyl CoA n C120CoA <=> 3-Oxotetradecanoyl-CoA + Coenzyme A  (cytosol)

2. Acyl CoA dehydrogenase  2 methylbutnoyl CoA (ACOAD20), EC 1.3.99.2
   2 2-Methylbutanoyl-CoA + O2 => 2 Trans-2-Methylbut-2-enoyl-CoA + 2 H2O  (cytosol)
   Genes: k141_35_34

3. Acyl CoA dehydrogenase  decanoyl CoA (ACOAD4_1), EC 1.3.99.3
   Decanoyl CoA + Nicotinamide adenine dinucleotide <=> Trans-Dec-2-enoyl-CoA + H+ + Nicotinamide adenine dinucleotide - reduced  (cytosol)
   Genes: k141_35_34

4. Acyl CoA dehydrogenase  dodecanoyl CoA (ACOAD5_1)
   Dodecanoyl CoA n C120CoA + Nicotinamide adenine dinucleotide <=> H+ + Nicotinamide adenine dinucleotide - reduced + Trans Dodec 2 enoyl CoA  (cytosol)
   Genes: k141_35_34

5. 3 hydroxyacyl CoA dehydratase  3 hydroxydodecanoyl CoA (ECOAH5_1), EC 4.2.1.17, 4.2.1.74
   (S)-3-Hydroxydodecanoyl-CoA <=> H2O + Trans Dodec 2 enoyl CoA  (cytosol)
   Genes: k141_28_172

6. Acyl-CoA dehydrogenase (hexadecanoyl-CoA) (ACOAD7)
   Nicotinamide adenine dinucleotide + Palmitoyl-CoA (n-C16:0CoA) <=> H+ + Trans-Hexadec-2-enoyl-CoA + Nicotinamide adenine dinucleotide - reduced  (cytosol)
   Genes: k141_35_34

7. 3 hydroxyacyl CoA dehydrogenase  acetoacetyl CoA (HACD1_1), EC 1.1.1.35
   Acetoacetyl-CoA + H+ + Nicotinamide adenine dinucleotide - reduced <=> S 3 Hydroxybutyryl CoA + Nicotinamide adenine dinucleotide  (cytosol)

8. 3 hydroxyacyl CoA dehydratase  3 hydroxybutanoyl CoA (ECOAH1_1), EC 4.2.1.150, 4.2.1.17, 4.2.1.55
   S 3 Hydroxybutyryl CoA <=> Crotonoyl-CoA + H2O  (cytosol)
   Genes: k141_28_172

9. B-ketoacyl synthetase (n-C14:0) (KAS2), EC 2.3.1.41
   Acetyl-CoA + 17 H+ + 6 Malonyl CoA + 12 Nicotinamide adenine dinucleotide phosphate - reduced => 6 CO2 + 7 Coenzyme A + 5 H2O + 12 Nicotinamide adenine dinucleotide phosphate + Tetradecanoate (n-C14:0)  (cytosol)
   Genes: (k141_17_124 and k141_39_408 and k141_57_68 and k141_62_27) or (k141_17_124 and k141_30_9 and k141_39_408 and k141_57_68 and k141_62_27)

Genes: k141_35_34, k141_28_172, k141_17_124, k141_39_408, k141_57_68, k141_62_27, k141_30_9